One subsystem of 2015_03_05_model (marichards/methanococcus), a genome-scale metabolic model of an organism or community that the file does not name: 9 reactions and 5 genes.
The model file names no subsystems; reactions are grouped by the subsystem or pathway that their identifiers have in BiGG, VMH, KEGG or MetaCyc, so a group may be only a fragment of its pathway.

1. rxn03012, EC 3.5.99.-
   L-2-Amino-6-oxopimelate → H + H2O + tetrahydrodipicolinate  (cytosol)

2. Acetyl-CoA:L-2,3,4,5-tetrahydrodipicolinate N2-acetyltransferase, EC 2.3.1.89
   Acetyl-CoA + H2O + tetrahydrodipicolinate → CoA + L-2-Acetamido-6-oxopimelate  (cytosol)
   Genes: mmp0350

3. Acetyl-L,L-diaminopimelate aminotransferase, EC 2.6.1.-
   L-Glutamate + L-2-Acetamido-6-oxopimelate → 2-Oxoglutarate + N-acetyl-LL-2_6-diaminopimelate  (cytosol)
   Genes: mmp1072

4. N6-Acetyl-LL-2,6-diaminoheptanedioate amidohydrolase, EC 3.5.1.47
   H2O + N-acetyl-LL-2_6-diaminopimelate → Acetate + LL-2_6-Diaminopimelate  (cytosol)

5. LL-2,6-Diaminoheptanedioate 2-epimerase, EC 5.1.1.7
   LL-2_6-Diaminopimelate ⇌ meso-2_6-Diaminopimelate  (cytosol)
   Genes: mmp0917

6. meso-2,6-Diaminoheptanedioate carboxy-lyase, EC 4.1.1.20
   H + meso-2_6-Diaminopimelate → CO2 + L-Lysine  (cytosol)
   Genes: mmp1200

7. UDP-N-acetylmuramoyl-L-alanyl-D-glutamate:meso-2,6-, EC 6.3.2.13
   ATP + meso-2_6-Diaminopimelate + UDP-N-acetylmuramoyl-L-alanyl-D-glutamate → H + Phosphate + ADP + UDP-N-acetylmuramoyl-L-alanyl-D-gamma-glutamyl-meso-2-6-diaminopimelate  (cytosol)

8. UDP-N-acetylmuramoyl-L-alanyl-D-glutamyl-meso-2,6-, EC 6.3.2.10, 6.3.2.15
   ATP + UDP-N-acetylmuramoyl-L-alanyl-D-gamma-glutamyl-meso-2-6-diaminopimelate + Ala-Ala → H + Phosphate + ADP + UDP-N-acetylmuramoyl-L-alanyl-D-glutamyl-6-carboxy-L-lysyl-D-alanyl-_D-alanine  (cytosol)

9. 2,3,4,5-Tetrahydrodipicolinate:NADP+ oxidoreductase, EC 1.3.1.26
   H + NADPH + Dihydrodipicolinate → NADP + tetrahydrodipicolinate  (cytosol)
   Genes: mmp0923

Genes: mmp0917, mmp1200, mmp0350, mmp1072, mmp0923

Subsystem: Lysine biosynthesis